Transport reactions in Homo sapiens (part 19 of 22)
Subsystem of blankName (saracardoso/Metabolic_Models), a genome-scale metabolic model of Homo sapiens. It holds 4034 reactions and 586 genes.

3419. Transport of 5-S-Glutathionyl-L-Dopa (MAR12013), EC 3.6.3.44
   5-S-glutathionyl-L-dopa [cytosol] + ATP [cytosol] + H2O [cytosol] => ADP [cytosol] + H+ [cytosol] + Pi [cytosol] + 5-S-glutathionyl-L-dopa [extracellular]
   Genes: RALBP1 or ABCC1
   Evidence: PMID 9164836 Closed in the default model.

3420. Transport of 5-S-Cysteinyldopa (MAR12016)
   5-S-cysteinyldopa [cytosol] => 5-S-cysteinyldopa [extracellular] Closed in the default model.

3421. Transport of 4-S-Glutathionyl-5, 6-Dihydroxyindoline (MAR12025)
   ATP [cytosol] + H2O [cytosol] + 4-S-Glutathionyl-5,6-Dihydroxyindoline [cytosol] => ADP [cytosol] + H+ [cytosol] + Pi [cytosol] + 4-S-Glutathionyl-5,6-Dihydroxyindoline [extracellular] Closed in the default model.

3422. Transport of 5-S-Cysteinyldopamine (MAR12027)
   5-S-Cysteinyldopamine [cytosol] => 5-S-Cysteinyldopamine [extracellular] Closed in the default model.

3423. Transport of 5-S-Glutathionyl-Dopamine (MAR12029), EC 3.6.3.44
   5-S-glutathionyl-dopamine [cytosol] + ATP [cytosol] + H2O [cytosol] => ADP [cytosol] + H+ [cytosol] + Pi [cytosol] + 5-S-glutathionyl-dopamine [extracellular]
   Genes: RALBP1 or ABCC1 Closed in the default model.

3424. Transport of 6, 7-Dihydroxy-1, 2, 3, 4-Tetrahydroisoquinoline (MAR12031)
   6,7-dihydroxy-1,2,3,4-tetrahydroisoquinoline [cytosol] => 6,7-dihydroxy-1,2,3,4-tetrahydroisoquinoline [extracellular]
   Evidence: PMID 8420138 Closed in the default model.

3425. Transport of 6, 7-Dihydroxy-1, 2, 3, 4-Tetrahydroisoquinoline (MAR12033)
   1,2-dehydrosalsolinol [cytosol] => 1,2-dehydrosalsolinol [extracellular]
   Evidence: PMID 8420138 Closed in the default model.

3426. Ganglioside Ga1 (Asialo Gm1) Endocytosis (MAR12045)
   GA1 [extracellular] => GA1 [lysosome]

3427. Lactosylceramide Endocytosis (MAR12048)
   Galactosyl Glucosyl Ceramide [extracellular] => Galactosyl Glucosyl Ceramide [Golgi apparatus] Closed in the default model.

3428. Lactosylceramide Endocytosis (MAR12049)
   Galactosyl Glucosyl Ceramide [extracellular] => Galactosyl Glucosyl Ceramide [lysosome] Closed in the default model.

3429. Ganglioside Gd3 Endocytosis (MAR12051)
   GD3 [extracellular] => GD3 [Golgi apparatus] Closed in the default model.

3430. Ganglioside Gd3 Endocytosis (MAR12052)
   GD3 [extracellular] => GD3 [lysosome] Closed in the default model.

3431. Transport of Gd3, Lysosomal (MAR12122)
   GD3 [lysosome] => GD3 [cytosol]

3432. Ganglioside Gm1 Endocytosis (MAR12058)
   Ganglioside Gm1 [extracellular] => Ganglioside Gm1 [lysosome] Closed in the default model.

3433. Ganglioside Gm2 Endocytosis (MAR12059)
   GM2 [extracellular] => GM2 [Golgi apparatus]

3434. Ganglioside Gm2 Endocytosis (MAR12060)
   GM2 [extracellular] => GM2 [lysosome]

3435. Omega Hydroxy Testosterone Transport (MAR12090)
   19-hydroxytestosterone [cytosol] => 19-hydroxytestosterone [endoplasmic reticulum] Closed in the default model.

3436. UDPgalactose Transport (Nuclear) (MAR12091)
   UDP-galactose [cytosol] => UDP-galactose [nucleus] Closed in the default model.

3437. UDPgalactose Transport, Endoplasmatic Reticulum (MAR12092)
   UDP-galactose [cytosol] => UDP-galactose [endoplasmic reticulum] Closed in the default model.

3438. Fatty Acid Intracellular Transport, Mitochondrial (MAR12093)
   (9Z,12Z,15Z,18Z)-tetracosatetraenoyl-CoA [cytosol] => (9Z,12Z,15Z,18Z)-tetracosatetraenoyl-CoA [mitochondria] Closed in the default model.

3439. Fatty Acid Intracellular Transport, Mitochondrial (MAR12094)
   (6Z,9Z,12Z,15Z,18Z)-tetracosapentaenoyl-CoA [cytosol] => (6Z,9Z,12Z,15Z,18Z)-tetracosapentaenoyl-CoA [mitochondria] Closed in the default model.

3440. Fatty Acid Intracellular Transport, Mitochondrial (MAR12095)
   (9Z,12Z,15Z,18Z,21Z)-tetracosapentaenoyl-CoA [cytosol] => (9Z,12Z,15Z,18Z,21Z)-tetracosapentaenoyl-CoA [mitochondria] Closed in the default model.

3441. Transport of 3, 4-Dihydroxyphenylethanol via Passive Diffusion (MAR12113)
   3,4-Dihydroxyphenylethanol [extracellular] <=> 3,4-Dihydroxyphenylethanol [cytosol]

3442. Galactocerebroside Intracellular Transport (MAR12115)
   D-galactosyl-N-acylsphingosine [cytosol] => D-galactosyl-N-acylsphingosine [endoplasmic reticulum] Closed in the default model.

3443. Galactocerebroside Intracellular Transport (MAR12116)
   D-galactosyl-N-acylsphingosine [cytosol] => D-galactosyl-N-acylsphingosine [nucleus] Closed in the default model.

3444. Ceramide Transport Protei (MAR12117)
   ceramide pool [cytosol] => ceramide pool [nucleus] Closed in the default model.

3445. Transport of Gd1A (MAR12118)
   GD1a [Golgi apparatus] => GD1a [cytosol] Closed in the default model.

3446. ADP/ATP Transporter, Golgi (MAR12120)
   ADP [Golgi apparatus] + ATP [cytosol] => ADP [cytosol] + ATP [Golgi apparatus]

3447. Transport of Gd1B (MAR12121)
   GD1b [cytosol] <=> GD1b [lysosome]

3448. Adenosine 3', 5'-Bisphosphate Lysosome Transport (MAR12124)
   PAP [lysosome] => PAP [cytosol] Closed in the default model.

3449. Glucuronidated bile acid excretion (CA-24G) (MAR12169)
   ATP [cytosol] + H2O [cytosol] + Cholic acid-24glucuronide, CA-24G [cytosol] => ADP [cytosol] + H+ [cytosol] + Pi [cytosol] + Cholic acid-24glucuronide, CA-24G [extracellular]
   Genes: ABCC2 or ABCC3 or ABCG2
   Evidence: PMID 10529008, 25210150 Closed in the default model.

3450. Glucuronidated Compound Transport (CA-24G) (MAR12170)
   Cholic acid-24glucuronide, CA-24G [cytosol] => Cholic acid-24glucuronide, CA-24G [endoplasmic reticulum] Closed in the default model.

3451. Glucuronidated bile acid excretion (CDCA-24G) (MAR12176)
   ATP [cytosol] + H2O [cytosol] + Chenodeoxycholic acid-24glucuronide, CDCA-24G [cytosol] => ADP [cytosol] + H+ [cytosol] + Pi [cytosol] + Chenodeoxycholic acid-24glucuronide, CDCA-24G [extracellular]
   Genes: ABCC2 or ABCB11 or ABCC3 or ABCG2
   Evidence: PMID 10529008, 25210150 Closed in the default model.

3452. Glucuronidated Compound Transport (CDCA-24G) (MAR12177)
   Chenodeoxycholic acid-24glucuronide, CDCA-24G [cytosol] => Chenodeoxycholic acid-24glucuronide, CDCA-24G [endoplasmic reticulum] Closed in the default model.

3453. Glucuronidated bile acid excretion (CDCA-3G) (MAR12180)
   ATP [cytosol] + H2O [cytosol] + Chenodeoxycholic acid-3glucuronide, CDCA-3G [cytosol] => ADP [cytosol] + H+ [cytosol] + Pi [cytosol] + Chenodeoxycholic acid-3glucuronide, CDCA-3G [extracellular]
   Genes: ABCC2 or ABCB11 or ABCC3 or ABCG2
   Evidence: PMID 10529008, 25210150 Closed in the default model.

3454. Glucuronidated Compound Transport (CDCA-3G) (MAR12181)
   Chenodeoxycholic acid-3glucuronide, CDCA-3G [cytosol] => Chenodeoxycholic acid-3glucuronide, CDCA-3G [endoplasmic reticulum] Closed in the default model.

3455. Glucuronidated bile acid excretion (DCA-24g) (MAR12189)
   ATP [cytosol] + H2O [cytosol] + Deoxycholic acid-24glucuronide, CDA-24G [cytosol] => ADP [cytosol] + H+ [cytosol] + Pi [cytosol] + Deoxycholic acid-24glucuronide, CDA-24G [extracellular]
   Genes: ABCC2 or ABCB11 or ABCC3 or ABCG2
   Evidence: PMID 10529008, 25210150 Closed in the default model.

3456. Glucuronidated Compound Transport (DCA-24g) (MAR12190)
   Deoxycholic acid-24glucuronide, CDA-24G [cytosol] => Deoxycholic acid-24glucuronide, CDA-24G [endoplasmic reticulum] Closed in the default model.

3457. Glucuronidated bile acid excretion (DCA-3G) (MAR12193)
   ATP [cytosol] + H2O [cytosol] + Deoxycholic acid-3glucuronide, CDA-3G [cytosol] => ADP [cytosol] + H+ [cytosol] + Pi [cytosol] + Deoxycholic acid-3glucuronide, CDA-3G [extracellular]
   Genes: ABCC2 or ABCB11 or ABCC3 or ABCG2
   Evidence: PMID 10529008, 25210150 Closed in the default model.

3458. Glucuronidated Compound Transport (DCA-3G) (MAR12194)
   Deoxycholic acid-3glucuronide, CDA-3G [cytosol] => Deoxycholic acid-3glucuronide, CDA-3G [endoplasmic reticulum] Closed in the default model.

3459. Glucuronidated bile acid excretion (HCA-24G) (MAR12248)
   ATP [cytosol] + H2O [cytosol] + Hyocholic acid-24glucuronide, HCA-24G [cytosol] => ADP [cytosol] + H+ [cytosol] + Pi [cytosol] + Hyocholic acid-24glucuronide, HCA-24G [extracellular]
   Genes: ABCC2 or ABCB11 or ABCC3 or ABCG2
   Evidence: PMID 10529008, 25210150 Closed in the default model.

3460. Glucuronidated Compound Transport (HCA-24G) (MAR12249)
   Hyocholic acid-24glucuronide, HCA-24G [cytosol] => Hyocholic acid-24glucuronide, HCA-24G [endoplasmic reticulum] Closed in the default model.

3461. Glucuronidated bile acid excretion (HCA-6G) (MAR12252)
   ATP [cytosol] + H2O [cytosol] + Hyocholic acid-6glucuronide, HCA-6G [cytosol] => ADP [cytosol] + H+ [cytosol] + Pi [cytosol] + Hyocholic acid-6glucuronide, HCA-6G [extracellular]
   Genes: ABCC2 or ABCB11 or ABCC3 or ABCG2
   Evidence: PMID 10529008, 25210150 Closed in the default model.

3462. Glucuronidated Compound Transport (HCA-6G) (MAR12253)
   Hyocholic acid-6glucuronide, HCA-6G [cytosol] => Hyocholic acid-6glucuronide, HCA-6G [endoplasmic reticulum] Closed in the default model.

3463. Glucuronidated bile acid excretion (HDCA-24G) (MAR12256)
   ATP [cytosol] + H2O [cytosol] + Hyodeoxycholic acid-24glucuronide, HDCA-24G [cytosol] => ADP [cytosol] + H+ [cytosol] + Pi [cytosol] + Hyodeoxycholic acid-24glucuronide, HDCA-24G [extracellular]
   Genes: ABCC2 or ABCB11 or ABCC3 or ABCG2
   Evidence: PMID 10529008, 25210150 Closed in the default model.

3464. Glucuronidated Compound Transport (HDCA-24G) (MAR12257)
   Hyodeoxycholic acid-24glucuronide, HDCA-24G [cytosol] => Hyodeoxycholic acid-24glucuronide, HDCA-24G [endoplasmic reticulum] Closed in the default model.

3465. Glucuronidated bile acid excretion (HDCA-6G) (MAR12260)
   ATP [cytosol] + H2O [cytosol] + Hyodeoxycholic acid-6glucuronide, HDCA-6G [cytosol] => ADP [cytosol] + H+ [cytosol] + Pi [cytosol] + Hyodeoxycholic acid-6glucuronide, HDCA-6G [extracellular]
   Genes: ABCC2 or ABCB11 or ABCC3 or ABCG2
   Evidence: PMID 10529008, 25210150 Closed in the default model.

3466. Glucuronidated Compound Transport (HDCA-6G) (MAR12261)
   Hyodeoxycholic acid-6glucuronide, HDCA-6G [cytosol] => Hyodeoxycholic acid-6glucuronide, HDCA-6G [endoplasmic reticulum] Closed in the default model.

3467. Glucuronidated bile acid excretion (LCA-24G) (MAR12274)
   ATP [cytosol] + H2O [cytosol] + Lithocholic acid-24glucuronide, CDCA-24G [cytosol] => ADP [cytosol] + H+ [cytosol] + Pi [cytosol] + Lithocholic acid-24glucuronide, CDCA-24G [extracellular]
   Genes: ABCC2 or ABCB11 or ABCC3 or ABCG2
   Evidence: PMID 10529008, 25210150 Closed in the default model.

3468. Glucuronidated Compound Transport (LCA-24G) (MAR12275)
   Lithocholic acid-24glucuronide, CDCA-24G [cytosol] => Lithocholic acid-24glucuronide, CDCA-24G [endoplasmic reticulum] Closed in the default model.

3469. Glucuronidated bile acid excretion (LCA-3G) (MAR12278)
   ATP [cytosol] + H2O [cytosol] + Lithocholic acid-3glucuronide, CDCA-3G [cytosol] => ADP [cytosol] + H+ [cytosol] + Pi [cytosol] + Lithocholic acid-3glucuronide, CDCA-3G [extracellular]
   Genes: ABCC2 or ABCB11 or ABCC3 or ABCG2
   Evidence: PMID 10529008, 25210150 Closed in the default model.

3470. Glucuronidated Compound Transport (LCA-3G) (MAR12279)
   Lithocholic acid-3glucuronide, CDCA-3G [cytosol] => Lithocholic acid-3glucuronide, CDCA-3G [endoplasmic reticulum] Closed in the default model.

3471. Bile salt transport (hyodeoxycholic acid) (MAR12283)
   hyodeoxycholate [cytosol] => hyodeoxycholate [endoplasmic reticulum]
   Evidence: PMID 15975683 Closed in the default model.

3472. 1A25HVITD2tm (MAR13029)
   1-alpha,25-dihydroxyvitamin D2 [mitochondria] <=> 1-alpha,25-dihydroxyvitamin D2 [cytosol]

3473. 1A25HVITD2t (MAR13028)
   1-alpha,25-dihydroxyvitamin D2 [cytosol] <=> 1-alpha,25-dihydroxyvitamin D2 [extracellular]

3474. Htmi (MAR13080)
   H+ [inner mitochondria] => H+ [mitochondria]
   Genes: SLC25A14 or UCP1 or SLC25A27 or UCP3 or UCP2 Closed in the default model.

3475. MAR10023
   biomass [cytosol] => biomass [extracellular]

3476. acyl-CoA pool transport (Cytosol to Peroxisome) (MAR10040)
   acyl-CoA pool [cytosol] <=> acyl-CoA pool [peroxisome]

3477. TAG-chylomicron pool transport (Cytosol to Extracellular) (MAR10042)
   TAG-chylomicron pool [cytosol] => TAG-chylomicron pool [extracellular] Closed in the default model.

3478. TAG-chylomicron pool transport (Cytosol to Lysosome) (MAR10043)
   TAG-chylomicron pool [cytosol] => TAG-chylomicron pool [lysosome] Closed in the default model.

3479. 1,2-diacylglycerol-LD-PC pool transport(Cytosol to Golgi apparatus) (MAR10044)
   1,2-diacylglycerol-LD-PC pool [cytosol] <=> 1,2-diacylglycerol-LD-PC pool [Golgi apparatus]

3480. 1,2-diacylglycerol-LD-PC pool transport(Cytosol to Nucleus) (MAR10045)
   1,2-diacylglycerol-LD-PC pool [cytosol] => 1,2-diacylglycerol-LD-PC pool [nucleus] Closed in the default model.

3481. 1,2-diacylglycerol-LD-PC pool transport(Cytosol to Extracellular) (MAR10046)
   1,2-diacylglycerol-LD-PC pool [cytosol] => 1,2-diacylglycerol-LD-PC pool [extracellular] Closed in the default model.

3482. 1,2-diacylglycerol-LD-PI pool transport(Cytosol to Extracellular) (MAR10048)
   1,2-diacylglycerol-LD-PI pool [cytosol] => 1,2-diacylglycerol-LD-PI pool [nucleus] Closed in the default model.

3483. CDP-diacylglycerol-CL pool transport(Cytosol to Mitochondria) (MAR10049)
   CDP-diacylglycerol-CL pool [cytosol] => CDP-diacylglycerol-CL pool [mitochondria] Closed in the default model.

3484. fatty acid-chylomicron pool transport(Cytosol to Extracellular) (MAR10050)
   fatty acid-chylomicron pool [cytosol] => fatty acid-chylomicron pool [extracellular] Closed in the default model.

3485. fatty acid-VLDL pool transport(Cytosol to Extracellular) (MAR10051)
   fatty acid-VLDL pool [cytosol] => fatty acid-VLDL pool [extracellular] Closed in the default model.

3486. phosphatidate-LD-PI pool transport(Cytosol to Mitochondria) (MAR10053)
   phosphatidate-LD-PI pool [cytosol] => phosphatidate-LD-PI pool [mitochondria] Closed in the default model.

3487. phosphatidate-LD-PI pool transport(Cytosol to Endoplasmic reticulum) (MAR10054)
   phosphatidate-LD-PI pool [cytosol] => phosphatidate-LD-PI pool [endoplasmic reticulum] Closed in the default model.

3488. protein transport (Cytosol to Endoplasmic reticulum) (MAR10058)
   [protein] [cytosol] <=> [protein] [endoplasmic reticulum]

3489. N-formyl-L-glutamate transport (Cytosol to Extracellular) (MAR10059)
   N-formyl-L-glutamate [cytosol] => N-formyl-L-glutamate [extracellular] Closed in the default model.

3490. MAR10100
   ATP [cytosol] + H2O [cytosol] + taurodehydrocholic acid [cytosol] => ADP [cytosol] + H+ [cytosol] + Pi [cytosol] + taurodehydrocholic acid [extracellular]
   Genes: ABCB11 or ABCC3
   Evidence: PMID 17404808, 19498215 Closed in the default model.

3491. MAR10101
   ATP [cytosol] + H2O [cytosol] + taurohyocholic acid [cytosol] => ADP [cytosol] + H+ [cytosol] + Pi [cytosol] + taurohyocholic acid [extracellular]
   Genes: ABCB11 or ABCC3
   Evidence: PMID 17404808, 19498215 Closed in the default model.

3492. MAR10102
   ATP [cytosol] + H2O [cytosol] + glycohyocholic acid [cytosol] => ADP [cytosol] + H+ [cytosol] + Pi [cytosol] + glycohyocholic acid [extracellular]
   Genes: ABCB11 or ABCC3
   Evidence: PMID 17404808, 19498215 Closed in the default model.

3493. MAR10109
   ATP [cytosol] + H2O [cytosol] + glycodehydrocholic acid [cytosol] => ADP [cytosol] + H+ [cytosol] + Pi [cytosol] + glycodehydrocholic acid [extracellular]
   Genes: ABCB11 or ABCC3
   Evidence: PMID 17404808, 19498215 Closed in the default model.

3494. MAR10117
   ATP [cytosol] + H2O [cytosol] + tauro-omega-muricholic acid [cytosol] => ADP [cytosol] + H+ [cytosol] + Pi [cytosol] + tauro-omega-muricholic acid [extracellular]
   Genes: ABCB11 or ABCC3
   Evidence: PMID 17404808, 19498215 Closed in the default model.

3495. MAR10126
   ATP [cytosol] + H2O [cytosol] + glycohyodeoxycholic acid [cytosol] => ADP [cytosol] + H+ [cytosol] + Pi [cytosol] + glycohyodeoxycholic acid [extracellular]
   Genes: ABCB11 or ABCC3
   Evidence: PMID 17404808, 19498215 Closed in the default model.

3496. MAR00025
   activation-ppara [nucleus] => activation-ppara [cytosol]
   Genes: ME1 or TRIB3 or SULT2A1 or HMGCS1 or G0S2 or SLC27A1 or GLIPR1 or RGL1 or TNFRSF21 or TIAM2 or PLIN2 or NPAS2 or TXNRD1
   Evidence: PMID 12505311, 14999402, 19710929, 17604218, 16476485, 18288277, 16503871, 10529898, 11330046 Closed in the default model.

3497. MAR00030
   activation-ppara [cytosol] => activation-ppara [nucleus]
   Genes: PDK4 or ABCB4 or FAS or SREBF1 or SCD or PLTP or SULT2A1 or CBX1 or CPT1A or APOA5 or EHHADH or ACADM or APOA1 or SLC27A1 or HMGCS2 or FADS2 or CD36 or MTTP or PLIN2 or FADS1 or ACSL1 or UGT2B4 or CPT2 or APOA2 or ACOX1 or FABP1 or ABCA1 or PLIN1 or PEX11A or SLC27A4 or GPD1 or ANGPTL4 or FASN or LPL or CIDEA or PNPLA2 or DGAT1 or PDIA2 or CYP4A11 or ACACA
   Evidence: PMID 12505311, 14999402, 19710929, 17604218, 16476485, 18288277, 16503871, 10529898, 11330046 Closed in the default model.

3498. MAR01592
   7alpha,12alpha-dihydroxycholest-4-en-3-one [endoplasmic reticulum] + ATP [endoplasmic reticulum] + H2O [endoplasmic reticulum] => 7alpha,12alpha-dihydroxycholest-4-en-3-one [cytosol] + ADP [endoplasmic reticulum] + H+ [endoplasmic reticulum] + Pi [endoplasmic reticulum]
   Evidence: PMID 12543708 Closed in the default model.

3499. MAR01593
   7alpha,12alpha-dihydroxycholest-4-en-3-one [cytosol] => 7alpha,12alpha-dihydroxycholest-4-en-3-one [endoplasmic reticulum]
   Evidence: PMID 12543708 Closed in the default model.

3500. Transport of 7Alpha, 12Alpha-Dihydroxycholest-4-En-3-One, Active Transport (MAR11386)
   7alpha,12alpha-dihydroxycholest-4-en-3-one [cytosol] + ATP [cytosol] + H2O [cytosol] => ADP [cytosol] + H+ [cytosol] + Pi [cytosol] + 7alpha,12alpha-dihydroxycholest-4-en-3-one [extracellular]
   Genes: ABCB11 or ABCC3 or ABCC11
   Evidence: PMID 19498215 Closed in the default model.

3501. MAR09581
   guanidine [cytosol] => guanidine [extracellular]
   Genes: SLC22A3 or SLC22A1 Closed in the default model.

3502. MAR09582
   guanidine [extracellular] + H+ [extracellular] => guanidine [cytosol] + H+ [cytosol]
   Genes: SLC47A1 or SLC47A2 Closed in the default model.

3503. MAR09583
   metformin [cytosol] => metformin [extracellular]
   Genes: SLC22A2 or SLC22A1 Closed in the default model.

3504. MAR09584
   H+ [extracellular] + metformin [extracellular] => H+ [cytosol] + metformin [cytosol]
   Genes: SLC47A1 or SLC47A2 Closed in the default model.

3505. MAR00018
   cholesterol [cytosol] <=> cholesterol [extracellular]
   Genes: NPC1L1

3506. MAR00019
   cholesterol-ester pool [extracellular] => cholesterol-ester pool [lysosome]
   Genes: SCARB1

3507. MAR03597
   cholesterol-ester pool [lysosome] => cholesterol-ester pool [endoplasmic reticulum] Closed in the default model.

3508. MAR00020
   cholesterol-ester pool [cytosol] <=> cholesterol-ester pool [endoplasmic reticulum]

3509. MAR00444
   glycerol [cytosol] => glycerol [extracellular]
   Genes: AQP7 or AQP3 or AQP7B
   Evidence: PMID 9124577 Closed in the default model.

3510. Water And Glycerol Transport by Aqp (MAR09890)
   glycerol [extracellular] + H2O [extracellular] <=> glycerol [cytosol] + H2O [cytosol]
   Genes: AQP9 or AQP10 or AQP7 or AQP3

3511. MAR00446
   glycerol [cytosol] => glycerol [mitochondria]
   Evidence: PMID 9124577 Closed in the default model.

3512. MAR00469
   ATP [cytosol] + H2O [cytosol] + PE-LD pool [cytosol] => ADP [cytosol] + H+ [cytosol] + PE-LD pool [extracellular] + Pi [cytosol]
   Evidence: PMID 12663868, 16622704, 17404808 Closed in the default model.

3513. Phosphatidylethanolamine Flippase (MAR01594), EC 3.6.3.1
   ATP [cytosol] + H2O [cytosol] + PE-LD pool [extracellular] => ADP [cytosol] + H+ [cytosol] + PE-LD pool [cytosol] + Pi [cytosol]
   Genes: ABCB4 or ATP8A1 or ATP10A
   Evidence: PMID 10198212, 10856717, 11353404 Closed in the default model.

3514. MAR08528
   PE-LD pool [cytosol] => PE-LD pool [mitochondria] Closed in the default model.

3515. MAR00464
   PE-LD pool [cytosol] => PE-LD pool [endoplasmic reticulum] Closed in the default model.

3516. Phosphatidylethanolamine Flippase (MAR01596), EC 3.6.3.1
   ATP [cytosol] + H2O [cytosol] + PE-LD pool [cytosol] => ADP [cytosol] + H+ [cytosol] + PE-LD pool [mitochondria] + Pi [cytosol]
   Genes: ATP8A1 or ATP10A
   Evidence: PMID 10198212, 10856717, 11353404 Closed in the default model.

3517. Phosphatidylethanolamine Transport (MAR01601), EC 2.3.1.12
   PE-LD pool [extracellular] <=> PE-LD pool [cytosol]
   Evidence: PMID 11591435, 12814641, 15599942, 1679347, 7487879, 8188243

3518. MAR01910
   ATP [endoplasmic reticulum] + cholesterol [endoplasmic reticulum] + H2O [endoplasmic reticulum] => ADP [endoplasmic reticulum] + cholesterol [cytosol] + H+ [endoplasmic reticulum] + Pi [endoplasmic reticulum]
   Evidence: PMID 15209530 Closed in the default model.

3519. MAR01911
   ATP [cytosol] + cholesterol [cytosol] + H2O [cytosol] => ADP [cytosol] + cholesterol [extracellular] + H+ [cytosol] + Pi [cytosol]
   Genes: (ABCG5 and ABCG8) or ABCA1 or ABCG1
   Evidence: PMID 12663868, 16622704, 17404808 Closed in the default model.

3520. MAR01919, EC 2.8.2.2
   cholesterol + PAPS => cholesterol-sulfate + H+ + PAP  (cytosol)
   Genes: SULT2B1 or SULT1A3

3521. MAR07949
   cholesterol-sulfate [cytosol] => cholesterol-sulfate [endoplasmic reticulum] Closed in the default model.

3522. Transport of Cholesterol Sulfate, Extracellular Space, within Lipoproteins (MAR11888)
   cholesterol-sulfate [cytosol] => cholesterol-sulfate [extracellular]
   Evidence: PMID 10998465

3523. MAR01915
   cholesterol [cytosol] => cholesterol [mitochondria] Closed in the default model.

3524. MAR05046
   cholesterol [lysosome] <=> cholesterol [mitochondria]
   Genes: STARD3

3525. MAR01917
   cholesterol [cytosol] <=> cholesterol [lysosome]
   Genes: HDLBP or NPC1

3526. MAR05045
   cholesterol [lysosome] <=> cholesterol [endoplasmic reticulum]

3527. Cholesterol Intracellular Transport (MAR00123)
   cholesterol [endoplasmic reticulum] => cholesterol [mitochondria]
   Evidence: PMID 12370263, 12770731 Closed in the default model.

3528. ATP-Binding Cassette (ABC) Tcdb:3.A.1.204.5 (MAR02221)
   ATP [endoplasmic reticulum] + cholesterol [endoplasmic reticulum] + H2O [endoplasmic reticulum] => ADP [endoplasmic reticulum] + cholesterol [extracellular] + H+ [endoplasmic reticulum] + Pi [endoplasmic reticulum]
   Genes: ABCG5 and ABCG8
   Evidence: PMID 15209530 Closed in the default model.

3529. MAR01916
   cholesterol [cytosol] => cholesterol [Golgi apparatus]
   Genes: HDLBP or NPC1 Closed in the default model.

3530. MAR08661
   ATP [cytosol] + cholesterol [Golgi apparatus] + H2O [cytosol] => ADP [cytosol] + cholesterol [cytosol] + H+ [cytosol] + Pi [cytosol]
   Genes: ABCA1 Closed in the default model.

3531. MAR01530
   cholesterol [cytosol] => cholesterol [endoplasmic reticulum] Closed in the default model.

3532. MAR04321
   fructose [cytosol] <=> fructose [extracellular]
   Genes: SLC2A9 or SLC2A11 or SLC2A8 or SLC2A5 or SLC2A2 or SLC2A7
   Evidence: PMID 12750891

3533. MAR08872
   fructose [extracellular] + Na+ [extracellular] => fructose [cytosol] + Na+ [cytosol]
   Genes: SLC5A9 Closed in the default model.

3534. MAR04844, EC 2.3.1.85
   adenosine [cytosol] + inosine [extracellular] => adenosine [extracellular] + inosine [cytosol]
   Genes: FASN
   Evidence: PMID 1550832, 8438778 Closed in the default model.

3535. MAR04845
   adenosine [extracellular] + Na+ [extracellular] => adenosine [cytosol] + Na+ [cytosol]
   Genes: SLC28A2 or SLC28A1 or SLC28A3
   Evidence: PMID 12856181, 10772724 Closed in the default model.

3536. MAR05032
   adenosine [cytosol] => adenosine [extracellular]
   Genes: SLC29A1 or SLC29A4 or SLC29A2
   Evidence: PMID 12838422, 12006583, 14747464, 16595656, 17187757, 17279066, 7479738 Closed in the default model.

3537. MAR06355
   adenosine [extracellular] + 2 Na+ [extracellular] => adenosine [cytosol] + 2 Na+ [cytosol]
   Genes: SLC28A3
   Evidence: PMID 12856181 Closed in the default model.

3538. MAR05031
   adenosine [cytosol] <=> adenosine [mitochondria]
   Genes: SLC29A1
   Evidence: PMID 12838422, 12006583, 14747464, 16595656, 17187757, 17279066, 7479738

3539. MAR07714
   adenosine [cytosol] => adenosine [lysosome]
   Genes: SLC29A3 Closed in the default model.

3540. Adenosine Transport Cnt3 (MAR11395)
   adenosine [extracellular] + H+ [extracellular] => adenosine [cytosol] + H+ [cytosol]
   Genes: SLC29A4 or SLC28A3 Closed in the default model.

3541. MAR05042
   inosine [cytosol] => inosine [extracellular]
   Genes: SLC29A1 or SLC29A2
   Evidence: PMID 12838422, 12006583, 14747464, 16595656, 17187757, 17279066, 7479738 Closed in the default model.

3542. MAR06353
   inosine [extracellular] + Na+ [extracellular] => inosine [cytosol] + Na+ [cytosol]
   Genes: SLC28A2 or SLC28A3
   Evidence: PMID 12856181, 10772724 Closed in the default model.

3543. MAR06357
   inosine [extracellular] + 2 Na+ [extracellular] => inosine [cytosol] + 2 Na+ [cytosol]
   Genes: SLC28A3
   Evidence: PMID 12856181 Closed in the default model.

3544. Inosine Transport in via Proton Symport, Reversible (MAR11415)
   H+ [extracellular] + inosine [extracellular] => H+ [cytosol] + inosine [cytosol]
   Genes: SLC28A3 Closed in the default model.

3545. MAR04861
   inositol [cytosol] <=> inositol [extracellular]
   Genes: SLC2A13
   Evidence: PMID 10785372, 1313850, 1992775, 3085711, 7822436, 8240303

3546. MAR08911
   inositol [extracellular] + Na+ [extracellular] => inositol [cytosol] + Na+ [cytosol]
   Genes: SLC5A3 Closed in the default model.

3547. MAR04860
   inositol [cytosol] => inositol [endoplasmic reticulum]
   Evidence: PMID 10785372, 1313850, 1992775, 3085711, 7822436, 8240303

3548. MAR08912
   inositol [extracellular] + 2 Na+ [extracellular] => inositol [cytosol] + 2 Na+ [cytosol]
   Genes: SLC5A11 or SLC5A3 Closed in the default model.

3549. MAR09611
   H+ [extracellular] + inositol [extracellular] => H+ [cytosol] + inositol [cytosol]
   Genes: SLC2A13 Closed in the default model.

3550. MAR04958
   ribose [cytosol] <=> ribose [extracellular]
   Evidence: PMID 15234337

3551. Ribose Transport in via Proton Symporter (MAR01707)
   H+ [extracellular] + ribose [extracellular] => H+ [cytosol] + ribose [cytosol]
   Evidence: PMID 15234337 Closed in the default model.

3552. MAR04983
   Na+ [extracellular] + thymidine [extracellular] => Na+ [cytosol] + thymidine [cytosol]
   Genes: SLC28A1
   Evidence: PMID 12856181, 10772724 Closed in the default model.

3553. MAR05034
   thymidine [cytosol] => thymidine [extracellular]
   Genes: SLC29A1 or SLC29A2
   Evidence: PMID 12838422, 12006583, 14747464, 16595656, 17187757, 17279066, 7479738 Closed in the default model.

3554. MAR06356
   2 Na+ [extracellular] + thymidine [extracellular] => 2 Na+ [cytosol] + thymidine [cytosol]
   Genes: SLC28A3
   Evidence: PMID 12856181 Closed in the default model.

3555. MAR05033
   thymidine [cytosol] => thymidine [mitochondria]
   Genes: SLC29A1
   Evidence: PMID 12838422, 12006583, 14747464, 16595656, 17187757, 17279066, 7479738 Closed in the default model.

3556. MAR07726
   thymidine [cytosol] => thymidine [lysosome]
   Genes: SLC29A3 Closed in the default model.

3557. Thymidine Transport in via Proton Symport Reversible (MAR11417)
   H+ [extracellular] + thymidine [extracellular] <=> H+ [cytosol] + thymidine [cytosol]
   Genes: SLC28A3

3558. MAR04989
   nicotinate [cytosol] <=> nicotinate [extracellular]
   Evidence: PMID 17928533

3559. Transport of Nicotinate (MAR07154)
   H+ [extracellular] + nicotinate [extracellular] => H+ [cytosol] + nicotinate [cytosol]
   Genes: SLC22A13
   Evidence: PMID 18411268, 15728713 Closed in the default model.

3560. Nicotinate Transport by Smct1 (MAR09896)
   Na+ [extracellular] + nicotinate [extracellular] => Na+ [cytosol] + nicotinate [cytosol]
   Genes: SLC5A8 Closed in the default model.

3561. MAR04992
   creatine [cytosol] <=> creatine [extracellular]
   Genes: SLC6A8
   Evidence: PMID 11165387, 12110547, 12145274, 15918910, 3896131, 9386672

3562. MAR08429
   creatine [extracellular] + 2 Na+ [extracellular] => creatine [cytosol] + 2 Na+ [cytosol]
   Genes: SLC6A8 Closed in the default model.

3563. MAR08428
   creatine [cytosol] => creatine [mitochondria] Closed in the default model.

3564. MAR05003
   cytidine [cytosol] => cytidine [extracellular]
   Genes: SLC29A1 or SLC29A2
   Evidence: PMID 12838422, 12006583, 14747464, 16595656, 17187757, 17279066, 7479738 Closed in the default model.

3565. MAR05038
   cytidine [extracellular] + Na+ [extracellular] => cytidine [cytosol] + Na+ [cytosol]
   Genes: SLC28A1
   Evidence: PMID 12856181, 10772724 Closed in the default model.

3566. MAR07723
   cytidine [cytosol] => cytidine [mitochondria]
   Genes: SLC29A1 Closed in the default model.

3567. MAR08447
   cytidine [cytosol] => cytidine [nucleus] Closed in the default model.

3568. MAR07722
   cytidine [cytosol] => cytidine [lysosome]
   Genes: SLC29A3 Closed in the default model.

3569. Cytidine Transport in via Proton Symport, Reversible (MAR11397)
   cytidine [extracellular] + H+ [extracellular] <=> cytidine [cytosol] + H+ [cytosol]
   Genes: SLC28A3

3570. MAR06361
   cytidine [extracellular] + 2 Na+ [extracellular] => cytidine [cytosol] + 2 Na+ [cytosol]
   Genes: SLC28A3
   Evidence: PMID 12856181 Closed in the default model.

3571. MAR05008
   deoxyuridine [cytosol] <=> deoxyuridine [extracellular]
   Genes: SLC29A1 or SLC29A2
   Evidence: PMID 12838422, 12006583, 14747464, 16595656, 17187757, 17279066, 7479738

3572. MAR06352
   deoxyuridine [extracellular] + Na+ [extracellular] => deoxyuridine [cytosol] + Na+ [cytosol]
   Genes: SLC28A2 or SLC28A1 or SLC28A3
   Evidence: PMID 12856181, 10772724 Closed in the default model.

3573. MAR08868
   deoxyuridine [cytosol] => deoxyuridine [nucleus] Closed in the default model.

3574. MAR06362
   deoxyuridine [extracellular] + 2 Na+ [extracellular] => deoxyuridine [cytosol] + 2 Na+ [cytosol]
   Genes: SLC28A3
   Evidence: PMID 12856181 Closed in the default model.

3575. MAR05013
   spermine [cytosol] <=> spermine [extracellular]
   Genes: SLC22A1
   Evidence: PMID 1526979

3576. Spermine Transport via Proton Antiport (MAR11317)
   H+ [cytosol] + spermine [extracellular] => H+ [extracellular] + spermine [cytosol]
   Evidence: PMID 21749716 Closed in the default model.

3577. MAR05021
   ascorbate [extracellular] + Na+ [extracellular] => ascorbate [cytosol] + Na+ [cytosol]
   Genes: SLC23A2 or SLC23A1
   Evidence: PMID 14977409 Closed in the default model.

3578. MAR08618
   ascorbate [cytosol] => ascorbate [extracellular] Closed in the default model.

3579. MAR06275
   ascorbate [extracellular] + 2 Na+ [extracellular] => ascorbate [cytosol] + 2 Na+ [cytosol]
   Genes: SLC23A2 or SLC23A1
   Evidence: PMID 12845532 Closed in the default model.

3580. Transport of L-Ascorbate by Svct1 Or Svct2 Transporter (MAR06864)
   ascorbate [extracellular] + ATP [cytosol] + H2O [cytosol] + 2 Na+ [extracellular] => ADP [cytosol] + ascorbate [cytosol] + H+ [cytosol] + 2 Na+ [cytosol] + Pi [cytosol]
   Genes: SLC23A2 or SLC23A1
   Evidence: PMID 18094143, 11396616, 17222174 Closed in the default model.

3581. MAR05035
   uridine [cytosol] => uridine [extracellular]
   Genes: SLC29A1 or SLC29A2
   Evidence: PMID 12838422, 12006583, 14747464, 16595656, 17187757, 17279066, 7479738 Closed in the default model.

3582. MAR06351
   Na+ [extracellular] + uridine [extracellular] => Na+ [cytosol] + uridine [cytosol]
   Genes: SLC28A2 or SLC28A1
   Evidence: PMID 12856181, 10772724 Closed in the default model.

3583. MAR07719
   uridine [cytosol] => uridine [mitochondria]
   Genes: SLC29A1 Closed in the default model.

3584. MAR08862
   uridine [cytosol] => uridine [nucleus] Closed in the default model.

3585. MAR07718
   uridine [cytosol] => uridine [lysosome]
   Genes: SLC29A3 Closed in the default model.

3586. Uridine Transport in via Proton Symport Reversible (MAR11418)
   H+ [extracellular] + uridine [extracellular] <=> H+ [cytosol] + uridine [cytosol]
   Genes: SLC28A3

3587. MAR06358
   2 Na+ [extracellular] + uridine [extracellular] => 2 Na+ [cytosol] + uridine [cytosol]
   Genes: SLC28A3
   Evidence: PMID 12856181 Closed in the default model.

3588. MAR05039
   deoxyadenosine [extracellular] + Na+ [extracellular] => deoxyadenosine [cytosol] + Na+ [cytosol]
   Genes: SLC28A1
   Evidence: PMID 12856181, 10772724 Closed in the default model.

3589. MAR06367
   deoxyadenosine [cytosol] => deoxyadenosine [extracellular]
   Genes: SLC29A1 or SLC29A2
   Evidence: PMID 12838422, 12006583, 14747464, 16595656, 17187757, 17279066, 7479738 Closed in the default model.

3590. MAR06363
   deoxyadenosine [extracellular] + 2 Na+ [extracellular] => deoxyadenosine [cytosol] + 2 Na+ [cytosol]
   Genes: SLC28A3
   Evidence: PMID 12856181 Closed in the default model.

3591. MAR05040
   deoxycytidine [extracellular] + Na+ [extracellular] => deoxycytidine [cytosol] + Na+ [cytosol]
   Genes: SLC28A1
   Evidence: PMID 12856181, 10772724 Closed in the default model.

3592. MAR06368
   deoxycytidine [cytosol] <=> deoxycytidine [extracellular]
   Genes: SLC29A1 or SLC29A2
   Evidence: PMID 12838422, 12006583, 14747464, 16595656, 17187757, 17279066, 7479738

3593. MAR06364
   deoxycytidine [extracellular] + 2 Na+ [extracellular] => deoxycytidine [cytosol] + 2 Na+ [cytosol]
   Genes: SLC28A3
   Evidence: PMID 12856181 Closed in the default model.

3594. MAR08475
   deoxycytidine [cytosol] <=> deoxycytidine [mitochondria]
   Genes: SLC29A1 or SLC29A2
   Evidence: PMID 12838422, 12006583, 14747464, 16595656, 17187757, 17279066, 7479738

3595. MAR08476
   deoxycytidine [cytosol] <=> deoxycytidine [nucleus]
   Genes: SLC29A1 or SLC29A2
   Evidence: PMID 12838422, 12006583, 14747464, 16595656, 17187757, 17279066, 7479738

3596. MAR05041
   deoxyguanosine [extracellular] + Na+ [extracellular] => deoxyguanosine [cytosol] + Na+ [cytosol]
   Genes: SLC28A2
   Evidence: PMID 12856181, 10772724 Closed in the default model.

3597. MAR06366
   deoxyguanosine [cytosol] => deoxyguanosine [extracellular]
   Genes: SLC29A1 or SLC29A2
   Evidence: PMID 12838422, 12006583, 14747464, 16595656, 17187757, 17279066, 7479738 Closed in the default model.

3598. MAR06359
   deoxyguanosine [extracellular] + 2 Na+ [extracellular] => deoxyguanosine [cytosol] + 2 Na+ [cytosol]
   Genes: SLC28A3
   Evidence: PMID 12856181 Closed in the default model.

3599. MAR04997
   deoxyguanosine [cytosol] => deoxyguanosine [mitochondria]
   Genes: SLC29A1 or SLC29A2
   Evidence: PMID 12006583, 16595656, 17187757, 3566277

3600. MAR05444
   ATP [cytosol] + H2O [cytosol] + S-glutathionyl-2-4-dinitrobenzene [cytosol] => ADP [cytosol] + H+ [cytosol] + Pi [cytosol] + S-glutathionyl-2-4-dinitrobenzene [extracellular]
   Genes: ABCC5 Closed in the default model.

3601. MAR05445
   ATP [cytosol] + H2O [cytosol] + S-glutathionyl-ethacrynic acid [cytosol] => ADP [cytosol] + H+ [cytosol] + Pi [cytosol] + S-glutathionyl-ethacrynic acid [extracellular]
   Genes: ABCC5 Closed in the default model.

3602. MAR05987
   Fe2+ [extracellular] + H+ [extracellular] => Fe2+ [cytosol] + H+ [cytosol]
   Genes: SLC11A1 or SLC11A2 or SLC40A1
   Evidence: PMID 14530970

3603. MAR09197
   Fe2+ [cytosol] => Fe2+ [extracellular]
   Genes: SLC40A1

3604. MAR05420
   Fe2+ [cytosol] => Fe2+ [mitochondria]
   Genes: SLC25A37 or SLC25A28 Closed in the default model.

3605. Transport of Iron (Fe2+), Mitochondrial (MAR01046)
   Fe2+ [cytosol] + H+ [inner mitochondria] => Fe2+ [mitochondria] + H+ [mitochondria]
   Evidence: PMID 10383398, 12755454 Closed in the default model.

3606. MAR05989
   H+ [extracellular] + zinc [extracellular] => H+ [cytosol] + zinc [cytosol]
   Genes: SLC7A6 or SLC39A14 or SLC11A2 or SLC39A8 or SLC39A5 or SLC39A6 or SLC39A3 or SLC39A1 or SLC39A4 or SLC39A2 or SLC39A10
   Evidence: PMID 14530970 Closed in the default model.

3607. MAR06370
   zinc [cytosol] => zinc [extracellular]
   Genes: SLC30A1
   Evidence: PMID 12748859 Closed in the default model.

3608. MAR06059
   H+ [extracellular] + thiamin [extracellular] => H+ [cytosol] + thiamin [cytosol]
   Genes: SLC19A2 or SLC19A3
   Evidence: PMID 14770311 Closed in the default model.

3609. Transport of Thiamine (MAR07592)
   ATP [cytosol] + H2O [cytosol] + thiamin [cytosol] => ADP [cytosol] + H+ [cytosol] + Pi [cytosol] + thiamin [extracellular]
   Evidence: PMID 10964259, 8254515 Closed in the default model.

3610. Thiamine Transprot (Passive - Red Blood Cell) (MAR11320)
   thiamin [extracellular] <=> thiamin [cytosol]
   Evidence: PMID 21749716